A KEGG organism pathway
Organism: Brevibacillus sp. WF146 (Prokaryotes > Bacteria > Bacilli > Brevibacillus)
The steps and any description are KEGG's general ones. This genome's genes are matched to them by orthology.
Only part of this genome's gene assignments is listed here.

[Reactions]
Glycine => Ammonia. Glycine + Tetrahydrofolate + NAD+ <=> 5,10-Methylenetetrahydrofolate + Ammonia + CO2 + NADH + H+ (R01221, EC 1.4.1.27). Catalysed by glycine cleavage system T protein (aminomethyltransferase): gcvT (A6764_13875).
Isocitrate => Glyoxylate. Isocitrate <=> Succinate + Glyoxylate (R00479, EC 4.1.3.1). Catalysed by isocitrate/methylisocitrate lyase: aceA (A6764_01365).
L-Glutamate => L-Glutamine. ATP + L-Glutamate + Ammonia <=> ADP + Orthophosphate + L-Glutamine (R00253, EC 6.3.1.2). Catalysed by glutamine synthetase: glnA (A6764_11330).
N-Formylderivatives => Formate. 10-Formyltetrahydrofolate + H2O <=> Formate + Tetrahydrofolate (R00944, EC 3.5.1.10). Catalysed by formyltetrahydrofolate deformylase: purU (A6764_04195).

Name of this pathway: Glyoxylate and dicarboxylate metabolism - Brevibacillus sp. WF146
KEGG pathway brew00630
Class: Metabolism > Carbohydrate metabolism
